One subsystem of EMBL GEMs Cellulomonas massiliensis JC225, a genome-scale metabolic model of Cellulomonas massiliensis JC225: 3 reactions and 3 genes.
The model file names no subsystems; reactions are grouped by the subsystem or pathway that their identifiers have in BiGG, VMH, KEGG or MetaCyc, so a group may be only a fragment of its pathway.

reaction | equation | compartment | EC | gene rule | PMID
Alcohol dehydrogenase  glycerol  NADP | D-Glyceraldehyde + H+ + NADPH -> Glycerol + NADP+ | cytosol | 1.1.1.72 | WP_019136119.1 | -
Dihydroxyacetone kinase | ATP + Dihydroxyacetone -> ADP + Dihydroxyacetone phosphate + H+ | cytosol | 2.7.1.29 | WP_019135880.1 | -
D-Glyceraldehyde dehydrogenase | D-Glyceraldehyde + H2O + NAD+ -> (R)-Glycerate + 2 H+ + NADH | cytosol | 1.2.1.3 | WP_019135498.1 | -

Subsystem: Glycerolipid metabolism